Aromatic Acid Breakdown in an organism or community that the file does not name
Subsystem of P3_A11 (Mvgnu/glyclact), a genome-scale metabolic model of an organism or community that the file does not name. It holds 4 reactions and 6 genes.
The model file names no subsystems; reactions are grouped by the subsystem or pathway that their identifiers have in BiGG, VMH, KEGG or MetaCyc, so a group may be only a fragment of its pathway.

1. HPA permease
   3 Hydroxyphenylacetic acid C8H8O3 [periplasm] + H+ [periplasm] → 3 Hydroxyphenylacetic acid C8H8O3 [cytosol] + H+ [cytosol]
   Genes: BMIGEFGA_00103
   MetaNetX MNXR94898

2. HPA monooxygenase, EC 1.14.13.3, 1.14.14.9
   3 Hydroxyphenylacetic acid C8H8O3 + H+ + Nicotinamide adenine dinucleotide - reduced + O2 → 3-4-Dihydroxyphenylacetate + H2O + Nicotinamide adenine dinucleotide  (cytosol)
   KEGG R03299; MetaNetX MNXR94899

3. OPET decarboxylase
   5-Carboxy-2-oxohept-3-enedioate + H+ → 2-Hydroxyhepta-2-4-dienedioate + CO2  (cytosol)
   Genes: BMIGEFGA_00860
   MetaNetX MNXR142617

4. Phenylacetic acid transport via outer membrane porin
   Phenylacetic acid [extracellular space] ⇌ Phenylacetic acid [periplasm]
   Genes: BMIGEFGA_00519 or BMIGEFGA_01952 or BMIGEFGA_02059 or BMIGEFGA_02999
   MetaNetX MNXR102320